Dietary fiber binding in Homo sapiens
Subsystem of 121114_Recon2betaRecon (opencobra/cobratoolbox), a genome-scale metabolic model of Homo sapiens. It holds 12 reactions.

- glycocholate + beta-glucans => beta glucan-glycocholate complex in the extracellular space. binding of betaglucans with glycocholate in the intestinal lumen, reducing serum cholsterol levels., no gene assigned. PMID 17251929, 18302966. oxidized beta glucan forms binds the bile acids more effectively. beta glucan binds bile acids and leads to enhanced excretion, there by the 7-alpha hydroxylase pathway is activated laeding to increased cholesterol catabolism for synthesis of more bile acids (regulates cholesterol metabolism). however the decreased serum cholesterol levels are brought about by many other cumulative effects (water unstirred action of dieatary fibres, glycemic role etc) (PMID: 18302966, Gunness P, Gidley MJ. (2010). Food & Function 1: 149-55).
- taurocholic acid + beta-glucans => beta glucan-taurocholic acid complex in the extracellular space. binding of betaglucans with taurocholate in the intestinal lumen, reducing serum cholsterol levels., no gene assigned. PMID 17251929, 18302966. oxidized beta glucan forms binds the bile acids more effectively. beta glucan binds bile acids and leads to enhanced excretion, there by the 7-alpha hydroxylase pathway is activated laeding to increased cholesterol catabolism for synthesis of more bile acids (regulates cholesterol metabolism). however the decreased serum cholesterol levels are brought about by many other cumulative effects (water unstirred action of dieatary fibres, glycemic role etc) (PMID: 18302966, Gunness P, Gidley MJ. (2010). Food & Function 1: 149-55).
- beta-glucans + Taurodeoxycholic acid => beta glucan-taurodeoxycholic acid complex in the extracellular space. binding of betaglucans with taurodeoxycholate in the intestinal lumen, reducing serum cholsterol levels., no gene assigned. PMID 17251929, 18302966. oxidized beta glucan forms binds the bile acids more effectively. beta glucan binds bile acids and leads to enhanced excretion, there by the 7-alpha hydroxylase pathway is activated laeding to increased cholesterol catabolism for synthesis of more bile acids (regulates cholesterol metabolism). however the decreased serum cholesterol levels are brought about by many other cumulative effects (water unstirred action of dieatary fibres, glycemic role etc) (PMID: 18302966, Gunness P, Gidley MJ. (2010). Food & Function 1: 149-55).
- gums + deoxycholic acid => guar gum-deoxyxholic acid complex in the extracellular space. binding of guar gums with deoxyxholic acid in the intestinal lumen, reducing serum cholsterol levels., no gene assigned. PMID 21611850, 7825524, 18302966. guar gum binds bile acids and leads to enhanced excretion, there by the 7-alpha hydroxylase pathway is activated laeding to increased cholesterol catabolism for synthesis of more bile acids (regulates cholesterol metabolism). however the decreased serum cholesterol levels are brought about by many other cumulative effects (water unstirred action of dieatary fibres, glycemic role etc) (PMID: 18302966, Gunness P, Gidley MJ. (2010). Food & Function 1: 149-55).
- glycocholate + gums => guar gum-glycocholate complex in the extracellular space. Binding of guar gums with glycocholate in the intestinal lumen, reducing serum cholsterol levels., no gene assigned. PMID 21611850, 7825524, 18302966. guar gum binds bile acids and leads to enhanced excretion, there by the 7-alpha hydroxylase pathway is activated laeding to increased cholesterol catabolism for synthesis of more bile acids (regulates cholesterol metabolism). however the decreased serum cholesterol levels are brought about by many other cumulative effects (water unstirred action of dieatary fibres, glycemic role etc) (PMID: 18302966, Gunness P, Gidley MJ. (2010). Food & Function 1: 149-55).
- taurocholic acid + gums => guar gum-taurocholic acid complex in the extracellular space. Binding of guar gums with taurocholate in the intestinal lumen, reducing serum cholsterol levels., no gene assigned. PMID 21611850, 7825524, 18302966. guar gum binds bile acids and leads to enhanced excretion, there by the 7-alpha hydroxylase pathway is activated laeding to increased cholesterol catabolism for synthesis of more bile acids (regulates cholesterol metabolism). however the decreased serum cholesterol levels are brought about by many other cumulative effects (water unstirred action of dieatary fibres, glycemic role etc) (PMID: 18302966, Gunness P, Gidley MJ. (2010). Food & Function 1: 149-55).
- H+ + deoxycholic acid + pectins => pectin-deoxycholic acid complex in the extracellular space. binding of pectins with deoxycholic acid in the intestinal lumen, reducing serum cholsterol levels., no gene assigned. PMID 16925468, 12537466, 9808647, 18302966. pectin binds bile acids and leads to enhanced excretion, there by the 7-alpha hydroxylase pathway is activated laeding to increased cholesterol catabolism for synthesis of more bile acids (regulates cholesterol metabolism). however the decreased serum cholesterol levels are brought about by many other cumulative effects (water unstirred action of dieatary fibres, glycemic role etc) (PMID: 18302966, Gunness P, Gidley MJ. (2010). Food & Function 1: 149-55). pectin also binds more effeciently cholic acid.  one proton added to reactants for elemental balancing.
- H+ + glycocholate + pectins => pectin-glycocholate complex in the extracellular space. binding of pectins with glycocholate in the intestinal lumen, reducing serum cholsterol levels., no gene assigned. PMID 16925468, 12537466, 9808647, 18302966. pectin binds bile acids and leads to enhanced excretion, there by the 7-alpha hydroxylase pathway is activated laeding to increased cholesterol catabolism for synthesis of more bile acids (regulates cholesterol metabolism). however the decreased serum cholesterol levels are brought about by many other cumulative effects (water unstirred action of dieatary fibres, glycemic role etc) (PMID: 18302966, Gunness P, Gidley MJ. (2010). Food & Function 1: 149-55). pectin also binds more effeciently cholic acid. one proton added to reactants for elemental balancing.
- H+ + taurocholic acid + pectins => pectin-taurocholic acid complex in the extracellular space. Binding of pectins with taurocholate in the intestinal lumen, reducing serum cholsterol levels., no gene assigned. PMID 16925468, 12537466, 9808647, 18302966. pectin binds bile acids and leads to enhanced excretion, there by the 7-alpha hydroxylase pathway is activated laeding to increased cholesterol catabolism for synthesis of more bile acids (regulates cholesterol metabolism). however the decreased serum cholesterol levels are brought about by many other cumulative effects (water unstirred action of dieatary fibres, glycemic role etc) (PMID: 18302966, Gunness P, Gidley MJ. (2010). Food & Function 1: 149-55). pectin also binds more effeciently cholic acid. one proton added to reactants for elemental balancing.
- glycocholate + psyllium => psillium-glycocholic acid complex in the extracellular space. binding of psyllium with glycocholate in the intestinal lumen, reducing serum cholsterol levels., no gene assigned. PMID 18302966. psyllium consists of two parts- arabinoxylan, which is a hemi-cellulose and beta-sitosterol. Psyllium binds bile acids and leads to enhanced excretion, there by the 7-alpha hydroxylase pathway is activated laeding to increased cholesterol catabolism for synthesis of more bile acids (regulates cholesterol metabolism). however the decreased serum cholesterol levels are brought about by many other cumulative effects (water unstirred action of dieatary fibres, glycemic role etc) (PMID: 18302966, Gunness P, Gidley MJ. (2010). Food & Function 1: 149-55).
- taurocholic acid + psyllium => psyllium-taurocholic acid complex in the extracellular space. binding of psyllium with taurocholate in the intestinal lumen, reducing serum cholsterol levels., no gene assigned. PMID 18302966. psyllium consists of two parts- arabinoxylan, which is a hemi-cellulose and beta-sitosterol. Psyllium binds bile acids and leads to enhanced excretion, there by the 7-alpha hydroxylase pathway is activated laeding to increased cholesterol catabolism for synthesis of more bile acids (regulates cholesterol metabolism). however the decreased serum cholesterol levels are brought about by many other cumulative effects (water unstirred action of dieatary fibres, glycemic role etc) (PMID: 18302966, Gunness P, Gidley MJ. (2010). Food & Function 1: 149-55).
- Taurodeoxycholic acid + psyllium => psyllium-taurodeoxycholic acid complex in the extracellular space. binding of psyllium with taurodeoxycholate in the intestinal lumen, reducing serum cholsterol levels., no gene assigned. PMID 18302966. psyllium consists of two parts- arabinoxylan, which is a hemi-cellulose and beta-sitosterol. Psyllium binds bile acids and leads to enhanced excretion, there by the 7-alpha hydroxylase pathway is activated laeding to increased cholesterol catabolism for synthesis of more bile acids (regulates cholesterol metabolism). however the decreased serum cholesterol levels are brought about by many other cumulative effects (water unstirred action of dieatary fibres, glycemic role etc) (PMID: 18302966, Gunness P, Gidley MJ. (2010). Food & Function 1: 149-55). Deoxycholic acid is a secondary bile salt for